Pathway: RNA degradation - Pseudomonas aeruginosa LES431
KEGG pathway pael03018
Organism: Pseudomonas aeruginosa LES431 (Prokaryotes > Bacteria > other Gammaproteobacteria > Pseudomonas)
Projected from a reference pathway through KEGG orthologs, so not all of it need apply to this organism.
Class: Genetic Information Processing > Folding, sorting and degradation

Genes
* T223_01695: RNA pyrophosphohydrolase [K08311; EC 3.6.1.-]
* T223_10530: ribonuclease E [K08300; EC 3.1.26.12]
* T223_05465: RNA helicase [K03732; EC 5.6.2.7]
* eno (T223_06950): enolase [K01689; EC 4.2.1.11]
* T223_26225: polynucleotide phosphorylase/polyadenylase [K00962; EC 2.7.7.8]
* T223_02165: DEAD/DEAH box helicase [K11927; EC 5.6.2.7]
* T223_05030: DEAD/DEAH box helicase [K11927; EC 5.6.2.7]
* T223_27245: exoribonuclease R [K12573; EC 3.1.13.1]
* T223_11225: RNA helicase [K05592; EC 5.6.2.7]
* T223_08625: ATP-dependent DNA helicase RecQ [K03654; EC 5.6.2.4]
* rho (T223_28800): transcription termination factor Rho [K03628]
* dnaK (T223_26340): molecular chaperone DnaK [K04043]
* groEL (T223_24335): molecular chaperone GroEL [K04077; EC 5.6.1.7]
* T223_27290: RNA chaperone Hfq [K03666]
* T223_28815: polyphosphate kinase [K00937; EC 2.7.4.1]
* T223_00720: polyphosphate kinase [K22468; EC 2.7.4.34]
* T223_14695: hypothetical protein [K22468; EC 2.7.4.34]
* T223_26160: poly(A) polymerase [K00970; EC 2.7.7.19]
